Pathway: Flagellar assembly - Clostridium sp. LQ25
KEGG pathway clol02040
Organism: Clostridium sp. LQ25 (Prokaryotes > Bacteria > Clostridia > Clostridium)
Genes are placed on KEGG's reference pathway by orthology. The organism may not use every step.
Only part of this genome's gene assignments is listed here.
Class: Cellular Processes > Cell motility

Genes:
* flgB (ONV75_03640): flagellar basal-body rod protein FlgB [K02387]
* flgC (ONV75_03645): flagellar basal-body rod protein FlgC [K02388]
* ONV75_03785: flagellar hook-basal body complex protein [K02392]
* flgK (ONV75_03560): flagellar hook-associated protein 1 [K02396]
* flgL (ONV75_03565): flagellar hook-associated protein 3 FlgL [K02397]
* flhA (ONV75_03745): flagellar biosynthesis protein FlhA [K02400]
* fliD (ONV75_03595): flagellar hook-associated protein 2 [K02407]
* fliE (ONV75_03650): flagellar hook-basal body complex protein FliE [K02408]
* fliF (ONV75_03655): flagellar M-ring protein FliF [K02409]
* fliG (ONV75_03660): flagellar motor switch protein FliG [K02410]
* fliI (ONV75_03670): flagellum-specific ATP synthase [K02412; EC 7.4.2.8]
* fliJ (ONV75_03675): flagellar protein FliJ [K02413]
* fliM (ONV75_03535): flagellar motor switch protein FliM [K02416]
* fliY (ONV75_03540): flagellar motor switch protein FliN [K02417]
* fliP (ONV75_03730): flagellar biosynthesis protein FliP [K02419]
* ONV75_03735: flagellar biosynthetic protein FliQ [K02420]
* fliS (ONV75_03590): flagellar secretion chaperone FliS [K02422]
* rpoD (ONV75_04030): RNA polymerase primary sigma factor [K03086]
* rpoN (ONV75_03105): RNA polymerase sigma-54 factor [K03092]
* ONV75_03740: fused FliR family export protein/FlhB family type III secretion system protein [K13820]
